One subsystem of AGORA2 Acinetobacter baumannii AB 1649 8, a genome-scale metabolic model of Acinetobacter baumannii AB 1649 8, version 2.01: 18 reactions and 24 genes.

1. 3-deoxy-D-arabino-heptulosonate 7-phosphate synthetase, EC 4.1.2.15
   D-Erythrose 4-phosphate + Water + Phosphoenolpyruvate → 2-Dehydro-3-deoxy-D-arabino-heptonate 7-phosphate + hydrogenphosphate  (cytosol)
   Genes: unknown genes and (B745_RS0118085 or B745_RS0100665)

2. 3-dehydroquinate synthase, EC 4.2.3.4
   2-Dehydro-3-deoxy-D-arabino-heptonate 7-phosphate → 3-Dehydroquinate + hydrogenphosphate  (cytosol)
   Genes: B745_RS0106995

3. 3-dehydroquinate dehydratase, irreversible, EC 4.2.1.10
   3-Dehydroquinate → 3-Dehydroshikimate + Water  (cytosol)
   Genes: B745_RS0117965 or B745_RS0114495

4. 3-Dehydroshikimate hydro-lyase, EC 4.2.1.118
   3-Dehydroshikimate → Protocatechuate + Water  (cytosol)
   Genes: B745_RS0117960

5. shikimate dehydrogenase, EC 1.1.1.25
   3-Dehydroshikimate + proton + Nicotinamide adenine dinucleotide phosphate - reduced ⇌ Nicotinamide adenine dinucleotide phosphate + Shikimate  (cytosol)
   Genes: B745_RS0106595

6. shikimate kinase, EC 2.7.1.71
   ATP + Shikimate → ADP + proton + Shikimate 5-phosphate  (cytosol)
   Genes: 1221249.3.1353_1.peg

7. 3-phosphoshikimate 1-carboxyvinyltransferase, EC 2.5.1.19
   Phosphoenolpyruvate + Shikimate 5-phosphate ⇌ 5-O-(1-Carboxyvinyl)-3-phosphoshikimate + hydrogenphosphate  (cytosol)
   Genes: 1221249.3.3275_23_6.peg

8. chorismate synthase, EC 4.2.3.5
   5-O-(1-Carboxyvinyl)-3-phosphoshikimate → chorismate + hydrogenphosphate  (cytosol)
   Genes: 1221249.3.88.peg

9. chorismate mutase, EC 5.4.99.5
   chorismate → Prephenate  (cytosol)
   Genes: 1221249.3.3274_10_13.peg

10. L-arogenate:2-oxoglutarate aminotransferase, EC 2.6.1.57
   L-Arogenate + Oxaloacetate ⇌ L-aspartate + Prephenate  (cytosol)
   Genes: 1221249.3.1128_16.peg or 1221249.3.1224_21.peg or 1221249.3.1239_21.peg or 1221249.3.1737_20.peg or 1221249.3.1754_21.peg or 1221249.3.287_21.peg or 1221249.3.3254_21.peg or 1221249.3.3406_21.peg or 1221249.3.974_21.peg

11. prephenate dehydratase, EC 4.2.1.51
   proton + Prephenate → Carbon dioxide + Water + keto-phenylpyruvate  (cytosol)
   Genes: 1221249.3.3274_10_13.peg

12. Phenylalanine Transaminase, EC 2.6.1.1, 2.6.1.42, 2.6.1.5, 2.6.1.57, 2.6.1.58, 2.6.1.9
   2-Oxoglutarate + L-phenylalanine ⇌ L-glutamate + keto-phenylpyruvate  (cytosol)
   Genes: 1221249.3.1128_16.peg or 1221249.3.1224_21.peg or 1221249.3.1239_21.peg or 1221249.3.1737_20.peg or 1221249.3.1754_21.peg or 1221249.3.287_21.peg or 1221249.3.3254_21.peg or 1221249.3.3406_21.peg or 1221249.3.974_21.peg

13. Phenylpyruvate:Oxygen Oxidoreductase (Hydroxylating, Decarboxylating), EC 1.13.11.27
   O2 + keto-phenylpyruvate → 2-Hydroxyphenylacetate + Carbon dioxide  (cytosol)
   Genes: B745_RS0103740

14. Quinate:pyrroloquinoline-quinone 5-oxidoreductase, EC 1.1.99.25
   Pyrroloquinoline-quinone + Quinate → 3-Dehydroquinate + Reduced pyrroloquinoline-quinone  (cytosol)
   Genes: B745_RS0117950

15. Phenylacetaldehyde:NAD+ Oxidoreductase Phenylalanine Metabolism Styrene Degradation, EC 1.2.1.5
   Water + Nicotinamide adenine dinucleotide + phenylacetaldehyde → 2 proton + Nicotinamide adenine dinucleotide - reduced + phenylacetate  (cytosol)
   Genes: B745_RS0103515

16. Phenylacetate Coenzyme A Ligase, EC 6.2.1.30
   ATP + Coenzyme A + phenylacetate → AMP + phenylacetyl-CoA(4-) + Diphosphate  (cytosol)
   Genes: B745_RS0108725

17. predicted multicomponent oxygenase/reductase subunit for phenylacetic acid degradation, EC 1.14.13.149
   Water + O2 + phenylacetyl-CoA(4-) → cis-dihydrodiol derivative of phenylacetyl-CoA  (cytosol)

18. Beta-ketoadipyl-CoA thiolase, EC 2.3.1.16
   Coenzyme A + cis-dihydrodiol derivative of phenylacetyl-CoA + Water → Acetyl-CoA + 3-hydroxyadipyl-CoA  (cytosol)

Genes: 1221249.3.3274_10_13.peg, 1221249.3.88.peg, B745_RS0118085, B745_RS0100665, B745_RS0106995, B745_RS0117965, B745_RS0114495, B745_RS0117960, 1221249.3.1128_16.peg, 1221249.3.1224_21.peg, 1221249.3.1239_21.peg, 1221249.3.1737_20.peg, 1221249.3.1754_21.peg, 1221249.3.287_21.peg, 1221249.3.3254_21.peg, 1221249.3.3406_21.peg, 1221249.3.974_21.peg, B745_RS0108725, B745_RS0103740, 1221249.3.3275_23_6.peg, B745_RS0117950, B745_RS0106595, 1221249.3.1353_1.peg, B745_RS0103515

Subsystem: Phenylalanine metabolism